Tyrosine metabolism in an organism or community that the file does not name
Subsystem of Model Exported from COBRA Toolbox (emilpaulitz/PCM), a genome-scale metabolic model of an organism or community that the file does not name. It holds 6 reactions and 4 genes.

- N-Methyltyramine + S-Adenosylmethionine -> H+, proton + Hordenine + Adenosylhomocysteine in the chloroplast. rxn02771, encoded by ATTsu_0_1G57950. Imported from aragem model, gpr from Uniprot
- 2 H+, proton + Acetoacetate + Fumarate -> H2O, water + 4-Fumarylacetoacetate in the chloroplast. 4-fumarylacetoacetate fumarylhydrolase, no gene assigned. Evidence and GPR from Uniprot or BRENDA
- H2O, water + Succinate semialdehyde + NAD+ -> NADH + Succinate + H+, proton in the chloroplast. succinate-semialdehyde:NAD+ oxidoreductase, no gene assigned. Evidence and GPR from Uniprot or BRENDA
- NADH + H+, proton + 4-Hydroxyphenylacetaldehyde -> 4-Hydroxyphenylethanol + NAD+ in the chloroplast. 4-hydroxyphenylethanol:NAD+ oxidoreductase, encoded by ATTsu_0_1G32570. Evidence and GPR from Uniprot or BRENDA
- N-Methyltyramine + S-Adenosylmethionine -> H+, proton + Hordenine + Adenosylhomocysteine in the chloroplast. rxn02771, encoded by ATTsu_0_3G58500. Imported from aragem model, gpr from Uniprot
- N-Methyltyramine + S-Adenosylmethionine -> H+, proton + Hordenine + Adenosylhomocysteine in the chloroplast. rxn02771, encoded by ATTsu_0_5G28600. Imported from aragem model, gpr from Uniprot

Genes: ATTsu_0_1G57950, ATTsu_0_3G58500, ATTsu_0_5G28600, ATTsu_0_1G32570